G61_gf (liaochen1988/Deep_learning_metabolomics_Sergei): Citric Acid Cycle
Organism: an organism or community that the file does not name
4 reactions and 3 genes.
The model file names no subsystems; reactions are grouped by the subsystem or pathway that their identifiers have in BiGG, VMH, KEGG or MetaCyc, so a group may be only a fragment of its pathway.

1. 2-Oxogluterate dehydrogenase, EC 1.2.1.52, 1.2.4.2, 1.8.1.4, 2.3.1.61
   2-Oxoglutarate + CoA + NAD+ → CO2 + NADH + Succinyl-CoA  (cytosol)
   Genes: GCOGNHGI_00060

2. Succinyl-CoA synthetase (ADP-forming), EC 6.2.1.5
   ATP + CoA + Succinate ⇌ ADP + Phosphate + Succinyl-CoA  (cytosol)

3. Malate dehydrogenase, EC 1.1.1.299, 1.1.1.37
   L-Malate + NAD+ ⇌ H+ + NADH + Oxaloacetate  (cytosol)
   Genes: GCOGNHGI_00278

4. Succinate dehydrogenase, EC 1.3.5.1
   FADH2 + Fumarate → FAD + Succinate  (cytosol)
   Genes: GCOGNHGI_01918

Genes: GCOGNHGI_00060, GCOGNHGI_00278, GCOGNHGI_01918